One subsystem of A. niger genome-scale model (opencobra/cobratoolbox), a genome-scale metabolic model of an organism or community that the file does not name: 5 reactions.

1. D-mandelate dehydrogenase
   D-mandelate + NAD(+) ⇌ Benzoylformate + NADH  (cytoplasm)

2. L-mandelate dehydrogenase
   L-mandelate + NAD(+) ⇌ Benzoylformate + NADH  (cytoplasm)

3. benzoylformate decarboxylase, EC 4.1.1.7
   Benzoylformate → Benzaldehyde + CO2  (cytoplasm)

4. NAD-benzaldehyde dehydrogenase, EC 1.2.1.6
   Benzaldehyde + H2O + NAD(+) → Benzoic acid + NADH  (cytoplasm)

5. NADP-benzaldehyde dehydrogenase, EC 1.2.1.7
   Benzaldehyde + H2O + NADP(+) → Benzoic acid + NADPH  (cytoplasm)

Subsystem: Mandelate degradation